ecoli (jotech/gapseq): formaldehyde assimilation I (serine pathway)
Organism: an organism or community that the file does not name
15 reactions and 12 genes.

reaction | equation | compartment | EC | gene rule | PMID
rxn00248_c0: (S)-malate:NAD+ oxidoreductase | NAD + L-Malate <=> H+ + NADH + Oxaloacetate | cytosol | 1.1.1.37 | NP_417703.1 | -
rxn00934_c0: (S)-Malate:CoA ligase (ADP-forming) | ATP + CoA + L-Malate => Phosphate + ADP + Malyl-CoA | cytosol | 6.2.1.9 | NP_415256.1 and NP_415257.1 | -
rxn01011_c0: D-Glycerate:NAD+ 2-oxidoreductase | NAD + Glycerate <=> H+ + NADH + Hydroxypyruvate | cytosol | 1.1.1.81 | NP_415551.2 or NP_418009.2 | -
rxn01013_c0: D-Glycerate:NADP+ 2-oxidoreductase | NADP + Glycerate <=> H+ + NADPH + Hydroxypyruvate | cytosol | 1.1.1.81 | NP_415551.2 or NP_418009.2 | -
rxn01216_c0: 3-phospho-D-glycerate 1,2-phosphomutase | H+ + 1,3-Bisphospho-D-glycerate => DPG | cytosol | 5.4.2.11 | NP_415276.1 | -
rxn01104_c0: 2,3-bisphospho-D-glycerate 2-phosphohydrolase | H2O + DPG => Phosphate + 2 H+ + 3-Phosphoglycerate | cytosol | 5.4.2.11 | NP_415276.1 | -
rxn01106_c0: 2-Phospho-D-glycerate 2,3-phosphomutase | 2-Phospho-D-glycerate <=> 3-Phosphoglycerate | cytosol | 5.4.2.12 | NP_415276.1 or NP_418069.1 | -
rxn02459_c0: 3-(3,5-Diiodo-4-hydroxyphenyl)lactate:NAD+ oxidoreductase | NAD + 3-(3,5-Diiodo-4-hydroxyphenyl)lactate <=> H+ + NADH + 3,5-Diiodo-4-hydroxyphenylpyruvate | cytosol | 1.1.1.37 | NP_417703.1 | -
rxn02936_c0: 3-Phospho-D-erythronate hydro-lyase | 3-Phospho-D-erythronate <=> H2O + Phosphoenol-4-deoxy-3-tetrulosonate | cytosol | 4.2.1.11 | NP_417259.1 | -
rxn08647_c0: ATP:(R)-glycerate 2-phosphotransferase | ATP + Glycerate => H+ + ADP + 2-Phospho-D-glycerate | cytosol | 2.7.1.165 | NP_415047.1 or NP_417593.4 | -
rxn00459_c0: 2-phospho-D-glycerate hydro-lyase (phosphoenolpyruvate-forming) | 2-Phospho-D-glycerate <=> H2O + Phosphoenolpyruvate | cytosol | 4.2.1.11 | NP_417259.1 | -
rxn00251_c0: phosphate:oxaloacetate carboxy-lyase (adding phosphate;phosphoenolpyruvate-forming) | H2O + CO2 + Phosphoenolpyruvate => Phosphate + H+ + Oxaloacetate | cytosol | 4.1.1.31 | NP_418391.1 | -
rxn00692_c0: 5,10-Methylenetetrahydrofolate:glycine hydroxymethyltransferase | H2O + Glycine + 5-10-Methylenetetrahydrofolate <=> L-Serine + Tetrahydrofolate | cytosol | 2.1.2.1 | NP_417046.1 | -
rxn15964_c0: 5,10-methylenetetrahydromethanopterin:glycine hydroxymethyltransferase | L-Serine + H4MPT => H2O + Glycine + 5,10-Methylenetetrahydromethanopterin | cytosol | 2.1.2.1 | NP_417046.1 | - Closed in the default model.
rxn12217_c0: formaldehyde thf binding | Formaldehyde + Tetrahydrofolate => H2O + 5-10-Methylenetetrahydrofolate | cytosol | - | - | -

Genes: NP_417703.1, NP_418391.1, NP_417259.1, NP_417046.1, NP_415256.1, NP_415257.1, NP_415551.2, NP_418009.2, NP_415276.1, NP_418069.1, NP_415047.1, NP_417593.4